Terpenoid backbone biosynthesis in Megasphaera massiliensis (metagenomic species pangenome msp_0245)
Subsystem of Gut microbiome atlas model msp_0245, a genome-scale metabolic model of Megasphaera massiliensis (metagenomic species pangenome msp_0245). It holds 17 reactions.
The model file names no subsystems; reactions are grouped by the subsystem or pathway that their identifiers have in BiGG, VMH, KEGG or MetaCyc, so a group may be only a fragment of its pathway.

1. (R)-Mevalonate:NAD+ oxidoreductase (CoA-acetylating), EC 1.1.1.88
   2 NAD + CoA + Mevalonic acid ⇌ 2 NADH + 2 H+ + HMG-CoA  (cytosol)

2. ATP:(R)-mevalonate 5-phosphotransferase, EC 2.7.1.36
   ATP + Mevalonic acid → ADP + 5-phosphomevalonate  (cytosol)

3. ATP:(R)-5-phosphomevalonate phosphotransferase, EC 2.7.4.2
   ATP + 5-phosphomevalonate ⇌ ADP + 5-diphosphomevalonate  (cytosol)

4. ATP:(R)-5-diphosphomevalonate carboxy-lyase (dehydrating), EC 4.1.1.33
   ATP + 5-diphosphomevalonate → ADP + Phosphate + CO2 + Isopentenyldiphosphate  (cytosol)

5. Isopentenyl-diphosphate delta3-delta2-isomerase, EC 5.3.3.2
   Isopentenyldiphosphate ⇌ DMAPP  (cytosol)

6. Dimethylallyl-diphosphate:isopentenyl-diphosphate, EC 2.5.1.1, 2.5.1.10, 2.5.1.29
   Isopentenyldiphosphate + DMAPP → PPi + Geranyldiphosphate  (cytosol)

7. Geranyl-diphosphate:isopentenyl-diphosphate geranyltrans-transferase, EC 2.5.1.1, 2.5.1.10, 2.5.1.29
   Isopentenyldiphosphate + Geranyldiphosphate → PPi + Farnesyldiphosphate  (cytosol)

8. trans,trans-Farnesyl-diphosphate:isopentenyl-diphosphate, EC 2.5.1.29
   Isopentenyldiphosphate + Farnesyldiphosphate → PPi + Geranylgeranyl diphosphate  (cytosol)

9. decaprenyl synthase, EC 2.5.1.91
   7 Isopentenyldiphosphate + Farnesyldiphosphate → 7 PPi + all trans Decaprenyl diphosphate  (cytosol)

10. di-trans,poly-cis-Decaprenyl-diphosphate:isopentenyl-diphosphate, EC 2.5.1.31
   7 Isopentenyldiphosphate + trans,trans,cis-Geranylgeranyl diphosphate → 7 PPi + Bactoprenyl diphosphate  (cytosol)

11. CTP: 2-C-Methyl-D-erythritol 4-phosphate cytidylyltransferase, EC 2.7.7.60
   CTP + 2-C-methyl-D-erythritol4-phosphate ⇌ PPi + 4--cytidine5-diphospho-2-C-methyl-D-erythritol  (cytosol)

12. ATP: 4-(Cytidine 5'-diphospho)-2-C-methyl-D-erythritol, EC 2.7.1.148
   ATP + 4--cytidine5-diphospho-2-C-methyl-D-erythritol ⇌ ADP + 2-phospho-4--cytidine5-diphospho-2-C-methyl-D-erythritol  (cytosol)

13. 2-Phospho-4-(cytidine 5'-diphospho)-2-C-methyl-D-erythritol, EC 4.6.1.12
   CMP + 2-C-methyl-D-erythritol2-4-cyclodiphosphate → 2-phospho-4--cytidine5-diphospho-2-C-methyl-D-erythritol  (cytosol)

14. 1-Deoxy-D-xylulose-5-phosphate isomeroreductase, EC 1.1.1.267
   NADP + 2-C-methyl-D-erythritol4-phosphate ⇌ NADPH + H+ + 1-deoxy-D-xylulose5-phosphate  (cytosol)

15. (E)-4-hydroxy-3-methylbut-2-en-1-yl-diphosphate:oxidized ferredoxinoxidoreductase (hydrating), EC 1.17.7.1
   2-C-methyl-D-erythritol2-4-cyclodiphosphate + 2 Reducedferredoxin ⇌ H2O + 1-Hydroxy-2-methyl-2-butenyl 4-diphosphate + 2 Oxidizedferredoxin  (cytosol)

16. isopentenyl-diphosphate:NAD(P)+ oxidoreductase, EC 1.17.1.2
   NADPH + H+ + 1-Hydroxy-2-methyl-2-butenyl 4-diphosphate → H2O + NADP + Isopentenyldiphosphate  (cytosol)

17. 1-hydroxy-2-methyl-2-(E)-butenyl 4-diphosphate reductase (dmpp), EC 1.17.1.2
   NADH + H+ + 1-Hydroxy-2-methyl-2-butenyl 4-diphosphate → H2O + NAD + DMAPP  (cytosol)